AGORA2 Staphylococcus epidermidis NIH05001: Propanoate metabolism
Organism: Staphylococcus epidermidis NIH05001
10 reactions and 17 genes.

1. 2-Hydroxybutyrate:NAD+ Oxidoreductase, EC 1.1.1.27
   2-Hydroxybutyrate + NAD+ ⇌ 2-Oxobutanoate + H+ + NADH  (cytosol)
   Genes: EQW00_RS01975 [WP_001830650.1] or HMPREF9973_RS04780

2. 2-Oxobutanoate formate lyase, EC 2.3.1.54
   2-Oxobutanoate + CoA → Formate + Propanoyl-CoA  (cytosol)
   Genes: HMPREF9973_RS10230

3. Phosphate acetyltransferase, EC 2.3.1.8
   phosphate + Propanoyl-CoA → CoA + Propanoyl phosphate  (cytosol)
   Genes: HMPREF9973_RS01980 or pta [WP_001832032.1]

4. Propionate kinase, EC 2.7.2.1
   ADP + Propanoyl phosphate ⇌ ATP + Propionate  (cytosol)
   Genes: EQW00_RS05755 [WP_001830869.1] or HMPREF9973_RS07785

5. S 2 Methyl 3 oxopropanoyl CoA pyruvate carboxyltransferase
   (S)-methylmalonyl-CoA(5-) + Pyruvate ⇌ Oxaloacetate + Propanoyl-CoA  (cytosol)
   Genes: EQW00_RS08240 [WP_001830068.1] or HMPREF9973_RS11155

6. Malonyl CoA pyruvate carboxytransferase
   Malonyl-CoA + Pyruvate ⇌ Acetyl-CoA + Oxaloacetate  (cytosol)
   Genes: HMPREF9973_RS11155 or EQW00_RS08240 [WP_001830068.1]

7. Acetoacetyl Coenzyme A:Acetate Coa-Transferase, EC 6.2.1.16
   Acetoacetate + ATP + CoA → Acetoacetyl-CoA + AMP + Diphosphate  (cytosol)
   Genes: (HMPREF9973_RS10380 or HMPREF9973_RS01910 or EQW00_RS10915 [WP_002438725.1]) and unknown gene

8. ATP:branched-chain-fatty-acid 1-phosphotransferase
   ATP + H+ + Isobutyrate, 2-Methylpropanoate ⇌ 2-Methylpropanoyl phosphate + ADP  (cytosol)
   Genes: WP_002467930.1 or EQW00_RS07620 [WP_001829461.1]

9. (S)-Methylmalonyl-CoA hydrolase
   H2O + (S)-methylmalonyl-CoA(5-) ⇌ Methylmalonate + CoA + H+  (cytosol)
   Genes: HMPREF9973_RS12415

10. 3-Oxopropanoate:NADP+ oxidoreductase (decarboxylating, CoA-acetylating)
   CoA + 3-oxopropanoate + NADP+ ⇌ H+ + Malonyl-CoA + NADPH  (cytosol)
   Genes: EQW00_RS07295 [WP_001831123.1] or HMPREF9973_RS07545